A KEGG organism pathway
Organism: Shewanella psychrophila (Prokaryotes > Bacteria > other Gammaproteobacteria > Shewanella) (part 5 of 8)
Genes are placed on KEGG's reference pathway by orthology. The organism may not use every step.

Reaction sequence 76
1) L-Valine <=> 3-Methyl-2-oxobutanoic acid. Reaction R01214 (Sps_03125, Sps_03227), as in step 5 of reaction sequence 6.
2) 3-Methyl-2-oxobutanoic acid <=> 2-Dehydropantoate. 5,10-Methylenetetrahydrofolate + 3-Methyl-2-oxobutanoic acid + H2O <=> Tetrahydrofolate + 2-Dehydropantoate (R01226, EC 2.1.2.11). Catalysed by 3-methyl-2-oxobutanoate hydroxymethyltransferase: Sps_04987, Sps_05266.
3) 2-Dehydropantoate <=> (R)-Pantoate. (R)-Pantoate + NADP+ <=> 2-Dehydropantoate + NADPH + H+ (R02472, EC 1.1.1.169). Catalysed by 2-dehydropantoate 2-reductase: Sps_04326.
4) New starting compound: L-Aspartate <=> beta-Alanine. L-Aspartate <=> beta-Alanine + CO2 (R00489, EC 4.1.1.11). Catalysed by aspartate 1-decarboxylase: Sps_01938.
5) (R)-Pantoate + beta-Alanine <=> Pantothenate. ATP + (R)-Pantoate + beta-Alanine <=> AMP + Diphosphate + Pantothenate (R02473, EC 6.3.2.1). Catalysed by pantoate--beta-alanine ligase: Sps_04988.

Reaction sequence 77 (genes listed for only part of it)
1) Xanthine <=> Urate. Reaction R02103 (Sps_01112, Sps_01111), as in step 7 of reaction sequence 30.
2) Urate <=> 5-Hydroxyisourate. Reaction R02106 or R09514. No gene is listed for this step.
3) 5-Hydroxyisourate <=> 5-Hydroxy-2-oxo-4-ureido-2,5-dihydro-1H-imidazole-5-carboxylate. 5-Hydroxyisourate + H2O <=> 5-Hydroxy-2-oxo-4-ureido-2,5-dihydro-1H-imidazole-5-carboxylate (R06601, EC 3.5.2.17). Catalysed by 5-hydroxyisourate hydrolase: Sps_01107.
4) 5-Hydroxy-2-oxo-4-ureido-2,5-dihydro-1H-imidazole-5-carboxylate <=> (S)-Allantoin. 5-Hydroxy-2-oxo-4-ureido-2,5-dihydro-1H-imidazole-5-carboxylate <=> (S)-Allantoin + CO2 (R06604, EC 4.1.1.97). Catalysed by 2-oxo-4-hydroxy-4-carboxy-5-ureidoimidazoline decarboxylase: Sps_03948; 2-oxo-4-hydroxy-4-carboxy-5-ureidoimidazoline decarboxylase: Sps_01108.
5) (S)-Allantoin <=> Allantoate. (S)-Allantoin + H2O <=> Allantoate (R02425, EC 3.5.2.5). Catalysed by allantoinase: Sps_03949.
6) Allantoate <=> Urea. Allantoate + H2O <=> (S)-Ureidoglycolate + Urea (R02422, EC 3.5.3.4). Catalysed by allantoicase: Sps_01109.

Reaction sequence 78 (genes listed for only part of it)
1) L-Tryptophan <=> L-Formylkynurenine. L-Tryptophan + Oxygen <=> L-Formylkynurenine (R00678, EC 1.13.11.11). Catalysed by tryptophan 2,3-dioxygenase: Sps_02014.
2) L-Formylkynurenine <=> L-Kynurenine. Reaction R01959. No gene is listed for this step.
3) L-Kynurenine <=> 3-Hydroxy-L-kynurenine. Reaction R01960. No gene is listed for this step.
4) 3-Hydroxy-L-kynurenine <=> 3-Hydroxyanthranilate. 3-Hydroxy-L-kynurenine + H2O <=> 3-Hydroxyanthranilate + L-Alanine (R02668, EC 3.7.1.3). Catalysed by kynureninase: Sps_02013.
5) 3-Hydroxyanthranilate <=> 2-Amino-3-carboxymuconate semialdehyde. Reaction R02665. No gene is listed for this step.
6) 2-Amino-3-carboxymuconate semialdehyde <=> Quinolinate. Quinolinate + H2O <=> 2-Amino-3-carboxymuconate semialdehyde (R04293). Non-enzymatic.
7) Quinolinate <=> Nicotinate D-ribonucleotide. Reaction R03348 (Sps_05383), as in step 3 of reaction sequence 28.
8) Nicotinate D-ribonucleotide <=> Deamino-NAD+. Reaction R03005 (Sps_04372), as in step 4 of reaction sequence 28.
9) Deamino-NAD+ <=> NAD+. Reaction R00189 (Sps_00432), as in step 5 of reaction sequence 28.

Reaction sequence 79 (genes listed for only part of it)
1) UDP-N-acetyl-alpha-D-glucosamine <=> UDP-2-acetamido-2,6-dideoxy-beta-L-arabino-hexos-4-ulose. UDP-N-acetyl-alpha-D-glucosamine <=> UDP-2-acetamido-2,6-dideoxy-beta-L-arabino-hexos-4-ulose + H2O (R09697, EC 4.2.1.115). Catalysed by UDP-N-acetylglucosamine 4,6-dehydratase: Sps_03744.
2) UDP-2-acetamido-2,6-dideoxy-beta-L-arabino-hexos-4-ulose <=> UDP-4-amino-4,6-dideoxy-N-acetyl-beta-L-idosamine. UDP-2-acetamido-2,6-dideoxy-beta-L-arabino-hexos-4-ulose + L-Glutamate <=> UDP-4-amino-4,6-dideoxy-N-acetyl-beta-L-idosamine + 2-Oxoglutarate (R12606, EC 2.6.1.-). Catalysed by UDP-4-amino-4,6-dideoxy-N-acetyl-beta-L-idosamine transaminase / UDP-N-acetylbacillosamine transaminase: Sps_03743.
3) UDP-4-amino-4,6-dideoxy-N-acetyl-beta-L-idosamine <=> UDP-2,4-diacetamido-2,4,6-trideoxy-beta-L-idose. Reaction R12561. No gene is listed for this step.
4) UDP-2,4-diacetamido-2,4,6-trideoxy-beta-L-idose <=> UDP-2,4-diacetamido-2,4,6-trideoxy-beta-L-gulose. Reaction R12563. No gene is listed for this step.
5) UDP-2,4-diacetamido-2,4,6-trideoxy-beta-L-gulose <=> 2,4-Diacetamido-2,4,6-trideoxy-beta-L-gulose. UDP-2,4-diacetamido-2,4,6-trideoxy-beta-L-gulose + H2O <=> 2,4-Diacetamido-2,4,6-trideoxy-beta-L-gulose + UDP (R12564, EC 3.6.1.-). Catalysed by UDP-2,4-diacetamido-2,4,6-trideoxy-beta-L-gulopyranose hydrolase / UDP-2-acetamido-4-(D-alanylamino)-2,4,6-trideoxy-alpha-D-mannopyranose hydrolase: Sps_03737.
6) 2,4-Diacetamido-2,4,6-trideoxy-beta-L-gulose <=> 5,7-Diacetamido-3,5,7,9-tetradeoxy-L-glycero-D-galacto-non-2-ulosonic acid. 2,4-Diacetamido-2,4,6-trideoxy-beta-L-gulose + Phosphoenolpyruvate + H2O <=> 5,7-Diacetamido-3,5,7,9-tetradeoxy-L-glycero-D-galacto-non-2-ulosonic acid + Orthophosphate (R12565, EC 2.5.1.-). Catalysed by 2,4-diacetamido-2,4,6-trideoxy-beta-L-gulose transferase: Sps_03739.
7) 5,7-Diacetamido-3,5,7,9-tetradeoxy-L-glycero-D-galacto-non-2-ulosonic acid <=> CMP-5,7-diacetamido-3,5,7,9-tetradeoxy-L-glycero-D-galacto-non-2-ulosonic acid. CTP + 5,7-Diacetamido-3,5,7,9-tetradeoxy-L-glycero-D-galacto-non-2-ulosonic acid <=> CMP-5,7-diacetamido-3,5,7,9-tetradeoxy-L-glycero-D-galacto-non-2-ulosonic acid + Diphosphate (R12568, EC 2.7.7.-). Catalysed by N,N'-diacetyl-8-epilegionaminate cytidylyltransferase: Sps_03735.

Reaction sequence 80 (genes listed for only part of it)
1) Acetyl-CoA <=> Malonyl-CoA. ATP + Acetyl-CoA + HCO3- <=> ADP + Orthophosphate + Malonyl-CoA (R00742, EC 6.4.1.2). Catalysed by acetyl-CoA carboxylase, biotin carboxylase subunit: Sps_03033; acetyl-CoA carboxylase biotin carboxyl carrier protein: Sps_03032.
2) Malonyl-CoA <=> Malonyl-[acyl-carrier protein]. Malonyl-CoA + Acyl-carrier protein <=> CoA + Malonyl-[acyl-carrier protein] (R01626, EC 2.3.1.39). Catalysed by [acyl-carrier-protein] S-malonyltransferase: Sps_01364, Sps_04621.
3) From the substrate of step 1: Acetyl-CoA <=> Acetyl-[acyl-carrier protein]. Reaction R01624. No gene is listed for this step.
4) Acetyl-[acyl-carrier protein] + Malonyl-[acyl-carrier protein] <=> Acetoacetyl-[acp]. Reaction R04355 (Sps_01774, Sps_03342, Sps_01361, Sps_03345), as in step 1 of reaction sequence 1.
Alternative to steps 3-4: Acetyl-CoA + Malonyl-[acyl-carrier protein] <=> Acetoacetyl-[acp]. Acetyl-CoA + Malonyl-[acyl-carrier protein] <=> Acetoacetyl-[acp] + CoA + CO2 (R10707, EC 2.3.1.180). Catalysed by 3-oxoacyl-[acyl-carrier-protein] synthase III: Sps_00219, Sps_01365, Sps_03409.

Reaction sequence 81 (genes listed for only part of it)
1) L-Arginine <=> N2-Succinyl-L-arginine. Succinyl-CoA + L-Arginine <=> CoA + N2-Succinyl-L-arginine (R00832, EC 2.3.1.109). Catalysed by arginine N-succinyltransferase: Sps_05067.
2) N2-Succinyl-L-arginine <=> N2-Succinyl-L-ornithine. N2-Succinyl-L-arginine + 2 H2O <=> N2-Succinyl-L-ornithine + CO2 + 2 Ammonia (R04189, EC 3.5.3.23). Catalysed by succinylarginine dihydrolase: Sps_01661.
3) N2-Succinyl-L-ornithine <=> N-Succinyl-L-glutamate 5-semialdehyde. Reaction R04217. No gene is listed for this step.
4) N-Succinyl-L-glutamate 5-semialdehyde <=> N-Succinyl-L-glutamate. N-Succinyl-L-glutamate 5-semialdehyde + NAD+ + H2O <=> N-Succinyl-L-glutamate + NADH + H+ (R05049, EC 1.2.1.71). Catalysed by succinylglutamic semialdehyde dehydrogenase: Sps_05066.
5) N-Succinyl-L-glutamate <=> L-Glutamate. N-Succinyl-L-glutamate + H2O <=> L-Glutamate + Succinate (R00411, EC 3.5.1.96). Catalysed by succinylglutamate desuccinylase: Sps_00788.

Reaction sequence 82 (genes listed for only part of it)
1) Betaine <=> N,N-Dimethylglycine. Reaction R13016. No gene is listed for this step.
2) N,N-Dimethylglycine <=> Sarcosine. Reaction R01564 or R01565 or R13028. No gene is listed for this step.
3) Sarcosine <=> Glycine. Sarcosine + H2O + Oxygen <=> Glycine + Formaldehyde + Hydrogen peroxide (R00610, EC 1.5.3.1). Catalysed by sarcosine oxidase, subunit alpha: Sps_00704; sarcosine oxidase, subunit beta: Sps_00702; sarcosine oxidase, subunit delta: Sps_00703; sarcosine oxidase, subunit gamma: Sps_00705. Alternatively: Sarcosine + Tetrahydrofolate + Oxygen <=> Glycine + 5,10-Methylenetetrahydrofolate + Hydrogen peroxide (R12967, EC 1.5.3.24). Catalysed by sarcosine oxidase, subunit alpha: Sps_00704; sarcosine oxidase, subunit beta: Sps_00702; sarcosine oxidase, subunit delta: Sps_00703; sarcosine oxidase, subunit gamma: Sps_00705.
4) Glycine <=> L-Serine. Reaction R00945 (Sps_00695, Sps_00701, Sps_04127), as in step 1 of reaction sequence 42.
5) L-Serine <=> Pyruvate. L-Serine <=> Pyruvate + Ammonia (R00220, EC 4.3.1.17, 4.3.1.19). Catalysed by L-serine dehydratase: Sps_00694, Sps_01657, Sps_02652; threonine dehydratase: Sps_03123.

Reaction sequence 83 (genes listed for only part of it)
1) Ammonia <=> L-Glutamine. ATP + L-Glutamate + Ammonia <=> ADP + Orthophosphate + L-Glutamine (R00253, EC 6.3.1.2). Catalysed by glutamine synthetase: Sps_01298, Sps_02560, Sps_03358.
2) L-Glutamine <=> Carbamoyl phosphate. Reaction R00575 (Sps_04265, Sps_04266), as in step 1 of reaction sequence 23.
3) Carbamoyl phosphate <=> L-Citrulline. Carbamoyl phosphate + L-Ornithine <=> Orthophosphate + L-Citrulline (R01398, EC 2.1.3.3). Catalysed by ornithine carbamoyltransferase: Sps_05420.
4) L-Citrulline <=> N-(L-Arginino)succinate. Reaction R01954 (Sps_05419), as in step 7 of reaction sequence 75.
5) N-(L-Arginino)succinate <=> L-Arginine. Reaction R01086. No gene is listed for this step.
6) L-Arginine <=> CO2 + Ammonia. Reaction R13308. No gene is listed for this step.

Reaction sequence 84 (genes listed for only part of it)
1) L-Glutamate <=> 4-Aminobutanoate. Reaction R00261. No gene is listed for this step.
2) 4-Aminobutanoate <=> Succinate semialdehyde. 4-Aminobutanoate + 2-Oxoglutarate <=> Succinate semialdehyde + L-Glutamate (R01648, EC 2.6.1.19). Catalysed by 4-aminobutyrate aminotransferase / (S)-3-amino-2-methylpropionate transaminase / 5-aminovalerate transaminase: Sps_02823.
3) Succinate semialdehyde <=> Succinate. Succinate semialdehyde + NAD+ + H2O <=> Succinate + NADH + H+ (R00713, EC 1.2.1.16). Catalysed by succinate-semialdehyde dehydrogenase / glutarate-semialdehyde dehydrogenase: Sps_02664, Sps_02824. Alternatively: Succinate semialdehyde + NADP+ + H2O <=> Succinate + NADPH + H+ (R00714, EC 1.2.1.16, 1.2.1.79). Catalysed by succinate-semialdehyde dehydrogenase / glutarate-semialdehyde dehydrogenase: Sps_02664, Sps_02824.

Reaction sequence 85 (genes listed for only part of it)
1) Putrescine <=> gamma-L-Glutamylputrescine. Reaction R07414. No gene is listed for this step.
2) gamma-L-Glutamylputrescine <=> gamma-Glutamyl-gamma-aminobutyraldehyde. gamma-L-Glutamylputrescine + H2O + Oxygen <=> gamma-Glutamyl-gamma-aminobutyraldehyde + Ammonia + Hydrogen peroxide (R07415, EC 1.4.3.-). Catalysed by gamma-glutamylputrescine oxidase: Sps_00526, Sps_02555, Sps_02563.
3) gamma-Glutamyl-gamma-aminobutyraldehyde <=> 4-(L-gamma-Glutamylamino)butanoate. gamma-Glutamyl-gamma-aminobutyraldehyde + NAD+ + H2O <=> 4-(L-gamma-Glutamylamino)butanoate + NADH + H+ (R07417, EC 1.2.1.99). Catalysed by 4-(gamma-glutamylamino)butanal dehydrogenase: Sps_02564. Alternatively: gamma-Glutamyl-gamma-aminobutyraldehyde + NADP+ + H2O <=> 4-(L-gamma-Glutamylamino)butanoate + NADPH + H+ (R07418, EC 1.2.1.99). Catalysed by 4-(gamma-glutamylamino)butanal dehydrogenase: Sps_02564.
4) 4-(L-gamma-Glutamylamino)butanoate <=> 4-Aminobutanoate. Reaction R07419. No gene is listed for this step.

Reaction sequence 86 (genes listed for only part of it)
1) Pyruvate <=> (R)-2-Methylmalate. Reaction R07399. No gene is listed for this step.
2) (R)-2-Methylmalate <=> 2-Methylmaleate. (R)-2-Methylmalate <=> 2-Methylmaleate + H2O (R03896, EC 4.2.1.35). Catalysed by 3-isopropylmalate/(R)-2-methylmalate dehydratase large subunit: Sps_03287; 3-isopropylmalate/(R)-2-methylmalate dehydratase small subunit: Sps_03286.
3) 2-Methylmaleate <=> D-erythro-3-Methylmalate. 2-Methylmaleate + H2O <=> D-erythro-3-Methylmalate (R03898, EC 4.2.1.35). Catalysed by 3-isopropylmalate/(R)-2-methylmalate dehydratase large subunit: Sps_03287; 3-isopropylmalate/(R)-2-methylmalate dehydratase small subunit: Sps_03286.
4) D-erythro-3-Methylmalate <=> 2-Oxobutanoate. 2-Oxobutanoate + CO2 + NADH + H+ <=> D-erythro-3-Methylmalate + NAD+ (R00994, EC 1.1.1.85). Catalysed by 3-isopropylmalate dehydrogenase: Sps_03289.

Reaction sequence 87 (genes listed for only part of it)
1) L-Methionine <=> S-Adenosyl-L-methionine. Reaction R00177 (Sps_02642, Sps_02993), as in step 1 of reaction sequence 71.
2) S-Adenosyl-L-methionine <=> S-Adenosyl-L-homocysteine. Reaction R10404. No gene is listed for this step.
3) S-Adenosyl-L-homocysteine <=> S-Ribosyl-L-homocysteine. S-Adenosyl-L-homocysteine + H2O <=> S-Ribosyl-L-homocysteine + Adenine (R00194, EC 3.2.2.9). Catalysed by adenosylhomocysteine nucleosidase: Sps_02459.
4) S-Ribosyl-L-homocysteine <=> L-Homocysteine. S-Ribosyl-L-homocysteine <=> (S)-4,5-Dihydroxypentane-2,3-dione + L-Homocysteine (R01291, EC 4.4.1.21). Catalysed by S-ribosylhomocysteine lyase: Sps_04304.
5) L-Homocysteine <=> L-Cystathionine. Reaction R10305. No gene is listed for this step.
6) L-Cystathionine <=> L-Cysteine. Reaction R01001. No gene is listed for this step.

Reaction sequence 88 (genes listed for only part of it)
1) 5-(2-Hydroxyethyl)-4-methylthiazole <=> 4-Methyl-5-(2-phosphooxyethyl)thiazole. Reaction R04448. No gene is listed for this step.
2) New starting compound: 4-Amino-5-hydroxymethyl-2-methylpyrimidine <=> 4-Amino-2-methyl-5-(phosphooxymethyl)pyrimidine. ATP + 4-Amino-5-hydroxymethyl-2-methylpyrimidine <=> ADP + 4-Amino-2-methyl-5-(phosphooxymethyl)pyrimidine (R03471, EC 2.7.1.49). Catalysed by hydroxymethylpyrimidine kinase / phosphomethylpyrimidine kinase / thiamine-phosphate diphosphorylase: Sps_01183.
3) 4-Amino-2-methyl-5-(phosphooxymethyl)pyrimidine <=> 4-Amino-5-hydroxymethyl-2-methylpyrimidine diphosphate. Reaction R04509 (Sps_01183), as in step 7 of reaction sequence 17.
4) 4-Amino-5-hydroxymethyl-2-methylpyrimidine diphosphate + 4-Methyl-5-(2-phosphooxyethyl)thiazole <=> Thiamin monophosphate. 4-Amino-5-hydroxymethyl-2-methylpyrimidine diphosphate + 4-Methyl-5-(2-phosphooxyethyl)thiazole <=> Diphosphate + Thiamin monophosphate (R03223, EC 2.5.1.3). Catalysed by hydroxymethylpyrimidine kinase / phosphomethylpyrimidine kinase / thiamine-phosphate diphosphorylase: Sps_01183.

Reaction sequence 89 (genes listed for only part of it)
1) Dimethylallyl diphosphate + Isopentenyl diphosphate <=> Geranyl diphosphate. Dimethylallyl diphosphate + Isopentenyl diphosphate <=> Diphosphate + Geranyl diphosphate (R01658, EC 2.5.1.1). Catalysed by farnesyl diphosphate synthase: Sps_02245.
2) Geranyl diphosphate + Isopentenyl diphosphate <=> trans,trans-Farnesyl diphosphate. Geranyl diphosphate + Isopentenyl diphosphate <=> Diphosphate + trans,trans-Farnesyl diphosphate (R02003, EC 2.5.1.10). Catalysed by farnesyl diphosphate synthase: Sps_02245.
3) trans,trans-Farnesyl diphosphate + Isopentenyl diphosphate <=> Geranylgeranyl diphosphate. Reaction R02061. No gene is listed for this step.

Reaction sequence 90 (genes listed for only part of it)
1) Triacylglycerol <=> 1,2-Diacyl-sn-glycerol. Triacylglycerol + H2O <=> 1,2-Diacyl-sn-glycerol + Fatty acid (R02250, EC 3.1.1.3). Catalysed by triacylglycerol lipase: Sps_01995, Sps_05221.
2) 1,2-Diacyl-sn-glycerol <=> 1-Acylglycerol. 1,2-Diacyl-sn-glycerol + H2O <=> 1-Acylglycerol + Fatty acid (R02687, EC 3.1.1.3). Catalysed by triacylglycerol lipase: Sps_01995, Sps_05221.
3) 1-Acylglycerol <=> Glycerol. Reaction R01351. No gene is listed for this step.

Reaction sequence 91
1) Starch <=> D-Glucose 1-phosphate. Starch + Orthophosphate <=> Amylose + D-Glucose 1-phosphate (R02111, EC 2.4.1.1). Catalysed by glycogen phosphorylase: Sps_02308; 4-alpha-glucanotransferase: Sps_02311.
2) D-Glucose 1-phosphate <=> D-Glucose 6-phosphate (R08639, EC 5.4.2.2). Catalysed by phosphoglucomutase: Sps_00786.

Reaction sequence 92 (genes listed for only part of it)
1) Sedoheptulose 7-phosphate <=> D-glycero-alpha-D-manno-Heptose 7-phosphate (R09769, EC 5.3.1.28). Catalysed by D-sedoheptulose 7-phosphate isomerase: Sps_03526, Sps_05399.
2) D-glycero-alpha-D-manno-Heptose 7-phosphate <=> D-glycero-alpha-D-manno-Heptose 1,7-bisphosphate. Reaction R09770. No gene is listed for this step.
3) D-glycero-alpha-D-manno-Heptose 1,7-bisphosphate <=> D-glycero-alpha-D-manno-Heptose 1-phosphate. D-glycero-alpha-D-manno-Heptose 1,7-bisphosphate + H2O <=> D-glycero-alpha-D-manno-Heptose 1-phosphate + Orthophosphate (R09771, EC 3.1.3.83). Catalysed by D-glycero-D-manno-heptose 1,7-bisphosphate phosphatase: Sps_03381.
4) D-glycero-alpha-D-manno-Heptose 1-phosphate <=> GDP-D-glycero-alpha-D-manno-heptose. Reaction R09772. No gene is listed for this step.

Reaction sequence 93 (genes listed for only part of it)
1) D-Glucose 1-phosphate <=> CDP-glucose. CTP + D-Glucose 1-phosphate <=> Diphosphate + CDP-glucose (R00956, EC 2.7.7.33). Catalysed by glucose-1-phosphate cytidylyltransferase: Sps_03724.
2) CDP-glucose <=> CDP-4-dehydro-6-deoxy-D-glucose. CDP-glucose <=> CDP-4-dehydro-6-deoxy-D-glucose + H2O (R02426, EC 4.2.1.45). Catalysed by CDP-glucose 4,6-dehydratase: Sps_03723.
3) CDP-4-dehydro-6-deoxy-D-glucose <=> CDP-4-dehydro-3,6-dideoxy-D-glucose. Reaction R03391 or R03392. No gene is listed for this step.
4) CDP-4-dehydro-3,6-dideoxy-D-glucose <=> CDP-abequose. Reaction R08711. No gene is listed for this step.

Reaction sequence 94 (genes listed for only part of it)
1) D-Mannose <=> D-Mannose 6-phosphate. Reaction R01326. No gene is listed for this step.
2) D-Mannose 6-phosphate <=> D-Mannose 1-phosphate (R01818, EC 5.4.2.8). Catalysed by phosphomannomutase: Sps_01966, Sps_03257.
3) D-Mannose 1-phosphate <=> GDP-mannose. GTP + D-Mannose 1-phosphate <=> Diphosphate + GDP-mannose (R00885, EC 2.7.7.13). Catalysed by mannose-1-phosphate guanylyltransferase: Sps_03256.

Further reactions
3-Hydroxypropionyl-CoA <=> Propenoyl-CoA. 3-Hydroxypropionyl-CoA <=> Propenoyl-CoA + H2O (R03045, EC 4.2.1.17). Catalysed by 3-hydroxyacyl-CoA dehydrogenase / enoyl-CoA hydratase / 3-hydroxybutyryl-CoA epimerase: Sps_01792; 3-hydroxyacyl-CoA dehydrogenase / enoyl-CoA hydratase / 3-hydroxybutyryl-CoA epimerase / enoyl-CoA isomerase: Sps_00056.
Propenoyl-CoA <=> Propanoyl-CoA. Propanoyl-CoA + NADP+ <=> Propenoyl-CoA + NADPH + H+ (R00919, EC 1.3.1.-). Catalysed by acrylyl-CoA reductase (NADPH): Sps_00330.
7,9,12-Octaketide intermediate 3 <=> Octaketide bicyclic intermediate. 7,9,12-Octaketide intermediate 3 <=> Octaketide bicyclic intermediate + H2O (R09305, EC 4.-.-.-). Catalysed by cyclase: Sps_01639.
Acetaldehyde <=> Acetyl-CoA. Acetaldehyde + CoA + NAD+ <=> Acetyl-CoA + NADH + H+ (R00228, EC 1.2.1.10). Catalysed by acetaldehyde dehydrogenase / alcohol dehydrogenase: Sps_00769.
3-Oxo-OPC8-CoA <=> OPC6-CoA. OPC6-CoA + Acetyl-CoA <=> CoA + 3-Oxo-OPC8-CoA (R07891, EC 2.3.1.16). Catalysed by acetyl-CoA acyltransferase: Sps_00055, Sps_01793.
3-Oxo-OPC6-CoA <=> OPC4-CoA. OPC4-CoA + Acetyl-CoA <=> CoA + 3-Oxo-OPC6-CoA (R07895, EC 2.3.1.16). Catalysed by acetyl-CoA acyltransferase: Sps_00055, Sps_01793.
3-Oxo-OPC4-CoA <=> (+)-7-Isojasmonic acid CoA. (+)-7-Isojasmonic acid CoA + Acetyl-CoA <=> CoA + 3-Oxo-OPC4-CoA (R07899, EC 2.3.1.16). Catalysed by acetyl-CoA acyltransferase: Sps_00055, Sps_01793.
Acetoacetyl-CoA <=> (R)-3-Hydroxybutanoyl-CoA. (R)-3-Hydroxybutanoyl-CoA + NADP+ <=> Acetoacetyl-CoA + NADPH + H+ (R01977, EC 1.1.1.36). Catalysed by acetoacetyl-CoA reductase: Sps_03047.
2-Oxoglutarate <=> L-Glutamate. L-Glutamate + NADP+ + H2O <=> 2-Oxoglutarate + Ammonia + NADPH + H+ (R00248, EC 1.4.1.13). Catalysed by glutamate synthase (NADPH) large chain: Sps_02457; glutamate synthase (NADPH) small chain: Sps_02458.
trans-Anhydromevalonate 5-phosphate <=> Isopentenyl phosphate. trans-Anhydromevalonate 5-phosphate <=> Isopentenyl phosphate + CO2 (R12895, EC 4.1.1.126). Catalysed by flavin prenyltransferase: Sps_04996.
Phosphoenolpyruvate <=> Pyruvate. ATP + Pyruvate <=> ADP + Phosphoenolpyruvate (R00200, EC 2.7.1.40). Catalysed by pyruvate kinase: Sps_01124.
(5S,6S)-6-Amino-5-hydroxycyclohexa-1,3-diene-1-carboxylate <=> (1R,6S)-6-Amino-5-oxocyclohex-2-ene-1-carboxylate (R09707, EC 5.3.3.17). Catalysed by trans-2,3-dihydro-3-hydroxyanthranilate isomerase: Sps_01493.
5-Aminopentanoate <=> 5-Oxopentanoate. 5-Aminopentanoate + 2-Oxoglutarate <=> 5-Oxopentanoate + L-Glutamate (R02274, EC 2.6.1.48). Catalysed by 4-aminobutyrate aminotransferase / (S)-3-amino-2-methylpropionate transaminase / 5-aminovalerate transaminase: Sps_02823.
5-Oxopentanoate <=> Glutarate. 5-Oxopentanoate + NAD+ + H2O <=> Glutarate + NADH + H+ (R02401, EC 1.2.1.20). Catalysed by succinate-semialdehyde dehydrogenase / glutarate-semialdehyde dehydrogenase: Sps_02664, Sps_02824.
Glutaryl-CoA <=> Crotonoyl-CoA. Glutaryl-CoA + Electron-transferring flavoprotein <=> Crotonoyl-CoA + Reduced electron-transferring flavoprotein + CO2 (R02488, EC 1.3.8.6). Catalysed by glutaryl-CoA dehydrogenase: Sps_04623.
L-Lysine <=> D-Lysine (R00460, EC 5.1.1.10). Catalysed by amino-acid racemase: Sps_01536.
Hydrogenobyrinate a,c diamide <=> Cob(II)yrinate a,c diamide. Hydrogenobyrinate a,c diamide + Cobalt ion + ATP + H2O <=> Cob(II)yrinate a,c diamide + Orthophosphate + ADP + H+ (R05227, EC 6.6.1.2). Catalysed by cobaltochelatase CobN: Sps_01550.
N6-(L-1,3-Dicarboxypropyl)-L-lysine <=> L-Lysine. N6-(L-1,3-Dicarboxypropyl)-L-lysine + NAD+ + H2O <=> L-Lysine + 2-Oxoglutarate + NADH + H+ (R00715, EC 1.5.1.7). Catalysed by saccharopine dehydrogenase (NAD+, L-lysine forming): Sps_03208.
Uridine <=> alpha-D-Ribose 1-phosphate. Uridine + Orthophosphate <=> Uracil + alpha-D-Ribose 1-phosphate (R01876, EC 2.4.2.2, 2.4.2.3). Catalysed by uridine phosphorylase: Sps_03146; purine/pyrimidine-nucleoside phosphorylase: Sps_05238.
5-Carboxy-2-pentenoyl-CoA <=> (3S)-3-Hydroxyadipyl-CoA. 5-Carboxy-2-pentenoyl-CoA + H2O <=> (3S)-3-Hydroxyadipyl-CoA (R06942, EC 4.2.1.17). Catalysed by 3-hydroxyacyl-CoA dehydrogenase / enoyl-CoA hydratase / 3-hydroxybutyryl-CoA epimerase: Sps_01792; 3-hydroxyacyl-CoA dehydrogenase / enoyl-CoA hydratase / 3-hydroxybutyryl-CoA epimerase / enoyl-CoA isomerase: Sps_00056.
(3S)-3-Hydroxyadipyl-CoA <=> 3-Oxoadipyl-CoA. (3S)-3-Hydroxyadipyl-CoA + NAD+ <=> 3-Oxoadipyl-CoA + NADH + H+ (R06941, EC 1.1.1.35). Catalysed by 3-hydroxyacyl-CoA dehydrogenase / enoyl-CoA hydratase / 3-hydroxybutyryl-CoA epimerase: Sps_01792; 3-hydroxyacyl-CoA dehydrogenase / enoyl-CoA hydratase / 3-hydroxybutyryl-CoA epimerase / enoyl-CoA isomerase: Sps_00056.
3-Oxoadipyl-CoA <=> Succinyl-CoA. Succinyl-CoA + Acetyl-CoA <=> CoA + 3-Oxoadipyl-CoA (R00829, EC 2.3.1.16). Catalysed by acetyl-CoA acyltransferase: Sps_00055, Sps_01793.
Coproporphyrin III <=> Fe-coproporphyrin III. Fe-coproporphyrin III + 2 H+ <=> Coproporphyrin III + Fe2+ (R11329, EC 4.99.1.9). Catalysed by protoporphyrin/coproporphyrin ferrochelatase: Sps_01665.
Oxaloacetate <=> L-Aspartate. L-Aspartate + 2-Oxoglutarate <=> Oxaloacetate + L-Glutamate (R00355, EC 2.6.1.1). Catalysed by aspartate aminotransferase: Sps_00814.
Pyruvate <=> L-Alanine. L-Alanine + 2-Oxoglutarate <=> Pyruvate + L-Glutamate (R00258, EC 2.6.1.2). Catalysed by alanine-synthesizing transaminase: Sps_00778.
Anthraniloyl-CoA <=> 2-Methylquinolin-4-ol. Anthraniloyl-CoA + 2 Malonyl-CoA <=> 2-Methylquinolin-4-ol + 3 CO2 + 3 CoA (R12049, EC 2.3.1.-). Catalysed by acyl carrier protein: Sps_01362, Sps_03330, Sps_03331.
Indoleglycerol phosphate <=> Indole. Indoleglycerol phosphate <=> Indole + D-Glyceraldehyde 3-phosphate (R02340, EC 4.2.1.20). Catalysed by tryptophan synthase alpha chain: Sps_01696; tryptophan synthase beta chain: Sps_01695.
Acetate <=> Acetyl-CoA. ATP + Acetate + CoA <=> AMP + Diphosphate + Acetyl-CoA (R00235, EC 6.2.1.1). Catalysed by acetyl-CoA synthetase: Sps_00523.
5,10-Methylenetetrahydrofolate <=> 5-Methyltetrahydrofolate. 5-Methyltetrahydrofolate + NAD+ <=> 5,10-Methylenetetrahydrofolate + NADH + H+ (R07168, EC 1.5.1.54). Catalysed by methylenetetrahydrofolate reductase (NADH): Sps_02954.
O-Phospho-L-serine <=> N-[(2S)-2-Amino-2-carboxyethyl]-L-glutamate. O-Phospho-L-serine + L-Glutamate <=> N-[(2S)-2-Amino-2-carboxyethyl]-L-glutamate + Orthophosphate (R11705, EC 2.5.1.140). Catalysed by N-(2-amino-2-carboxyethyl)-L-glutamate synthase: Sps_04805.
Thiamin monophosphate <=> Thiamine. Thiamin monophosphate + H2O <=> Thiamine + Orthophosphate (R02135, EC 3.1.3.1). Catalysed by alkaline phosphatase: Sps_02323, Sps_02324, Sps_02901.
UDP-N-acetyl-alpha-D-glucosamine <=> UDP-2-acetamido-4-dehydro-2,6-dideoxyglucose. UDP-N-acetyl-alpha-D-glucosamine <=> UDP-2-acetamido-4-dehydro-2,6-dideoxyglucose + H2O (R10266, EC 4.2.1.135). Catalysed by UDP-N-acetylglucosamine 4,6-dehydratase: Sps_03704; UDP-N-acetylglucosamine 4,6-dehydratase: Sps_03744.
UDP-2-acetamido-4-dehydro-2,6-dideoxyglucose <=> UDP-2-acetamido-4-amino-2,4,6-trideoxy-alpha-D-glucose. UDP-2-acetamido-4-amino-2,4,6-trideoxy-alpha-D-glucose + 2-Oxoglutarate <=> UDP-2-acetamido-4-dehydro-2,6-dideoxyglucose + L-Glutamate (R04529, EC 2.6.1.34). Catalysed by UDP-4-amino-4,6-dideoxy-N-acetyl-beta-L-idosamine transaminase / UDP-N-acetylbacillosamine transaminase: Sps_03743.
UDP-2-acetamido-4-(D-alanylamino)-2,4,6-trideoxy-alpha-D-mannopyranose <=> 2-Acetamido-4-(D-alanylamino)-2,4,6-trideoxy-D-mannopyranose. UDP-2-acetamido-4-(D-alanylamino)-2,4,6-trideoxy-alpha-D-mannopyranose + H2O <=> 2-Acetamido-4-(D-alanylamino)-2,4,6-trideoxy-D-mannopyranose + UDP (R12559, EC 3.6.1.-). Catalysed by UDP-2,4-diacetamido-2,4,6-trideoxy-beta-L-gulopyranose hydrolase / UDP-2-acetamido-4-(D-alanylamino)-2,4,6-trideoxy-alpha-D-mannopyranose hydrolase: Sps_03737.
3-Ureidopropionate <=> beta-Alanine. 3-Ureidopropionate + H2O <=> beta-Alanine + CO2 + Ammonia (R00905, EC 3.5.1.6). Catalysed by beta-ureidopropionase / N-carbamoyl-L-amino-acid hydrolase: Sps_03941.
(R)-3-Ureidoisobutyrate <=> (R)-3-Amino-2-methylpropanoate. (R)-3-Ureidoisobutyrate + H2O <=> (R)-3-Amino-2-methylpropanoate + CO2 + Ammonia (R04666, EC 3.5.1.6). Catalysed by beta-ureidopropionase / N-carbamoyl-L-amino-acid hydrolase: Sps_03941.
Starch <=> Maltodextrin. Starch + n H2O <=> (n+1) Maltodextrin (R11261, EC 3.2.1.68). Catalysed by isoamylase: Sps_02309.
L-Threonine <=> 2-Oxobutanoate. L-Threonine <=> 2-Oxobutanoate + Ammonia (R00996, EC 4.3.1.19). Catalysed by threonine dehydratase: Sps_03123.
(Gal)1 (GlcNAc)2 (S)1 <=> (Gal)1 (GlcNAc)1 (S)1. G13074 + H2O <=> G01391 + N-Acetyl-D-glucosamine (R07809, EC 3.2.1.52). Catalysed by hexosaminidase: Sps_02364.
(Gal)1 (GlcNAc)2 (S)2 <=> (Gal)1 (GlcNAc)1 (S)1. G13073 + H2O <=> G01391 + N-Acetyl-D-glucosamine 6-sulfate (R07810, EC 3.2.1.52). Catalysed by hexosaminidase: Sps_02364.
L-Tryptophan <=> 7-Chloro-L-tryptophan. L-Tryptophan + FADH2 + Cl- + Oxygen + H+ <=> 7-Chloro-L-tryptophan + FAD + 2 H2O (R09570, EC 1.14.19.9). Catalysed by tryptophan 7-halogenase: Sps_02370.
(2R)-3-Sulfolactate <=> 3-Sulfopyruvate. (2R)-3-Sulfolactate + NAD+ <=> 3-Sulfopyruvate + NADH + H+ (R07136, EC 1.1.1.37). Catalysed by malate dehydrogenase: Sps_02697.
3-Oxopropanoate <=> Acetyl-CoA. 3-Oxopropanoate + CoA + NAD+ <=> Acetyl-CoA + CO2 + NADH + H+ (R00705, EC 1.2.1.18, 1.2.1.27). Catalysed by malonate-semialdehyde dehydrogenase (acetylating) / methylmalonate-semialdehyde dehydrogenase: Sps_02045, Sps_02566.
3-Oxopropanoate <=> Acetyl-CoA. 3-Oxopropanoate + CoA + NADP+ <=> Acetyl-CoA + CO2 + NADPH + H+ (R00706, EC 1.2.1.18). Catalysed by malonate-semialdehyde dehydrogenase (acetylating) / methylmalonate-semialdehyde dehydrogenase: Sps_02045, Sps_02566.
O-Phospho-L-homoserine <=> L-Threonine. O-Phospho-L-homoserine + H2O <=> L-Threonine + Orthophosphate (R01466, EC 4.2.3.1). Catalysed by threonine synthase: Sps_02405.
Reduced FMN <=> FMN. Reduced FMN + NAD+ <=> FMN + NADH + H+ (R05705, EC 1.5.1.41). Catalysed by NAD(P)H-flavin reductase: Sps_03201.
5-Carboxymethyl-2-hydroxymuconate <=> 5-Carboxy-2-oxohept-3-enedioate (R04379, EC 5.3.3.10). Catalysed by 5-carboxymethyl-2-hydroxymuconate isomerase: Sps_00478.
Acetoacetate <=> (R)-3-Hydroxybutanoate. (R)-3-Hydroxybutanoate + NAD+ <=> Acetoacetate + NADH + H+ (R01361, EC 1.1.1.30). Catalysed by 3-hydroxybutyrate dehydrogenase: Sps_04460.
1-Dephospho-KDO2-lipid A <=> 1-PEtN-KDO2-lipid A. Phosphatidylethanolamine + 1-Dephospho-KDO2-lipid A <=> Diacylglycerol + 1-PEtN-KDO2-lipid A (R12202, EC 2.7.8.43). Catalysed by lipid A ethanolaminephosphotransferase: Sps_01115.
4'-Dephosphorylated 1-PEtN-KDO-lipid A <=> H. pylori KDO-lipid A. 4'-Dephosphorylated 1-PEtN-KDO-lipid A + H2O <=> H. pylori KDO-lipid A + (R)-3-(Tetradecanoyloxy)hexadecanoic acid (R12204, EC 3.1.1.-). Catalysed by lipid A 3-O-deacylase: Sps_02171, Sps_03883.
8-Amino-7-(carboxyamino)nonanoate <=> Dethiobiotin. 8-Amino-7-(carboxyamino)nonanoate + ATP <=> Dethiobiotin + ADP + Orthophosphate (R12934, EC 6.3.3.3). Catalysed by dethiobiotin synthetase: Sps_01601.
UDP-2-acetamido-3-amino-2,3-dideoxy-alpha-D-glucuronate <=> UDP-2,3-diacetamido-2,3-dideoxy-alpha-D-glucuronate. Acetyl-CoA + UDP-2-acetamido-3-amino-2,3-dideoxy-alpha-D-glucuronate <=> CoA + UDP-2,3-diacetamido-2,3-dideoxy-alpha-D-glucuronate (R10100, EC 2.3.1.201). Catalysed by UDP-2-acetamido-3-amino-2,3-dideoxy-glucuronate N-acetyltransferase: Sps_03727.
S-Adenosyl-L-methionine <=> S-Adenosyl-L-homocysteine. S-Adenosyl-L-methionine + DNA cytosine <=> S-Adenosyl-L-homocysteine + 5-Methylcytosine in DNA (R04858, EC 2.1.1.37). Catalysed by DNA (cytosine-5)-methyltransferase 1: Sps_00017, Sps_05165.
1D-myo-Inositol 3-phosphate <=> myo-Inositol. 1D-myo-Inositol 3-phosphate + H2O <=> myo-Inositol + Orthophosphate (R01187, EC 3.1.3.25). Catalysed by myo-inositol-1(or 4)-monophosphatase: Sps_03596.
(S)-Malate <=> Pyruvate + CO2. (S)-Malate + NADP+ <=> Pyruvate + CO2 + NADPH + H+ (R00216, EC 1.1.1.40). Catalysed by malate dehydrogenase (oxaloacetate-decarboxylating)(NADP+): Sps_01091, Sps_05361.
sn-Glycerol 3-phosphate <=> 1-Acyl-sn-glycerol 3-phosphate. sn-Glycerol 3-phosphate + Acyl-CoA <=> 1-Acyl-sn-glycerol 3-phosphate + CoA (R00851, EC 2.3.1.15). Catalysed by glycerol-3-phosphate O-acyltransferase: Sps_00266.
1-Acyl-sn-glycerol 3-phosphate <=> Phosphatidate. Phosphatidate + CoA <=> 1-Acyl-sn-glycerol 3-phosphate + Acyl-CoA (R02241, EC 2.3.1.51). Catalysed by 1-acyl-sn-glycerol-3-phosphate acyltransferase: Sps_05290.
(S)-1-Pyrroline-5-carboxylate <=> L-Proline. L-Proline + NAD+ <=> (S)-1-Pyrroline-5-carboxylate + NADH + H+ (R01248, EC 1.5.1.2). Catalysed by pyrroline-5-carboxylate reductase: Sps_02341.
3-(Methylthio)propanoyl-CoA <=> 3-(Methylthio)acryloyl-CoA. 3-(Methylthio)propanoyl-CoA + Acceptor <=> 3-(Methylthio)acryloyl-CoA + Reduced acceptor (R11130, EC 1.3.99.41). Catalysed by 3-(methylsulfanyl)propanoyl-CoA dehydrogenase: Sps_00824, Sps_01525.
Prephenate <=> 3-(4-Hydroxyphenyl)pyruvate. Prephenate + NAD+ <=> 3-(4-Hydroxyphenyl)pyruvate + CO2 + NADH + H+ (R01728, EC 1.3.1.12). Catalysed by chorismate mutase / prephenate dehydrogenase: Sps_02419.
Prephenate <=> L-Arogenate. Oxaloacetate + L-Arogenate <=> L-Aspartate + Prephenate (R01731, EC 2.6.1.57). Catalysed by aromatic-amino-acid transaminase: Sps_00911.
alpha-D-Glucose 6-phosphate <=> D-Glucose 1-phosphate. D-Glucose 1-phosphate <=> alpha-D-Glucose 6-phosphate (R00959, EC 5.4.2.2). Catalysed by phosphoglucomutase: Sps_00786.
L-Ornithine <=> D-Ornithine (R00672, EC 5.1.1.10). Catalysed by amino-acid racemase: Sps_01536.
L-Arogenate <=> L-Phenylalanine. L-Arogenate <=> L-Phenylalanine + H2O + CO2 (R00691, EC 4.2.1.51, 4.2.1.91). Catalysed by cyclohexadienyl dehydratase: Sps_01948; chorismate mutase / prephenate dehydratase: Sps_02414.

Name of this pathway: Metabolic pathways - Shewanella psychrophila
KEGG pathway spsw01100
